Transport, extracellular in Yarrowia lipolytica
Subsystem of v4.1.2 (JBiaggi/GECKO), a genome-scale metabolic model of Yarrowia lipolytica. It holds 20 reactions and 2 genes.

1. decane transport e--c
   decane [extracellular] + 6.68677 prot_Q6CFY4 [cytoplasm] -> decane [cytoplasm]
   Genes: YALI0B02544g
   Note: Manual curation from iYali4

2. decane transport e--c (reversible)
   decane [cytoplasm] + 6.68677 prot_Q6CFY4 [cytoplasm] -> decane [extracellular]
   Genes: YALI0B02544g
   Note: Manual curation from iYali4

3. decane transport e--c
   decane [extracellular] + 6.08492 prot_Q6CBB8 [cytoplasm] -> decane [cytoplasm]
   Genes: YALI0C20265g
   Note: Manual curation from iYali4

4. decane transport e--c (reversible)
   decane [cytoplasm] + 6.08492 prot_Q6CBB8 [cytoplasm] -> decane [extracellular]
   Genes: YALI0C20265g
   Note: Manual curation from iYali4

5. hexadecane transport e--c
   hexadecane [extracellular] + 6.49197 prot_Q6CFY4 [cytoplasm] -> hexadecane [cytoplasm]
   Genes: YALI0B02544g
   Note: Manual curation from iYali4

6. hexadecane transport e--c (reversible)
   hexadecane [cytoplasm] + 6.49197 prot_Q6CFY4 [cytoplasm] -> hexadecane [extracellular]
   Genes: YALI0B02544g
   Note: Manual curation from iYali4

7. hexadecane transport e--c
   hexadecane [extracellular] + 5.90963 prot_Q6CBB8 [cytoplasm] -> hexadecane [cytoplasm]
   Genes: YALI0C20265g
   Note: Manual curation from iYali4

8. hexadecane transport e--c (reversible)
   hexadecane [cytoplasm] + 5.90963 prot_Q6CBB8 [cytoplasm] -> hexadecane [extracellular]
   Genes: YALI0C20265g
   Note: Manual curation from iYali4

9. isocitrate transport
   isocitrate [extracellular] -> isocitrate [cytoplasm]
   Note: Manual curation from iYali4

10. isocitrate transport (reversible)
   isocitrate [cytoplasm] -> isocitrate [extracellular]
   Note: Manual curation from iYali4

11. octadecenoate (n-C18:1) transport
   linoleate [extracellular] -> linoleate [cytoplasm]
   Note: Manual curation from iYali4

12. octadecenoate (n-C18:1) transport (reversible)
   linoleate [cytoplasm] -> linoleate [extracellular]
   Note: Manual curation from iYali4

13. dodecane transport e--c
   dodecane [extracellular] + 6.60015 prot_Q6CFY4 [cytoplasm] -> dodecane [cytoplasm]
   Genes: YALI0B02544g
   Note: Manual curation from iYali4

14. dodecane transport e--c (reversible)
   dodecane [cytoplasm] + 6.60015 prot_Q6CFY4 [cytoplasm] -> dodecane [extracellular]
   Genes: YALI0B02544g
   Note: Manual curation from iYali4

15. dodecane transport e--c
   dodecane [extracellular] + 6.00575 prot_Q6CBB8 [cytoplasm] -> dodecane [cytoplasm]
   Genes: YALI0C20265g
   Note: Manual curation from iYali4

16. dodecane transport e--c (reversible)
   dodecane [cytoplasm] + 6.00575 prot_Q6CBB8 [cytoplasm] -> dodecane [extracellular]
   Genes: YALI0C20265g
   Note: Manual curation from iYali4

17. erythritol transport extracellular
   erythritol [cytoplasm] -> erythritol [extracellular]
   Note: Manual curation from iYali4

18. erythritol transport extracellular (reversible)
   erythritol [extracellular] -> erythritol [cytoplasm]
   Note: Manual curation from iYali4

19. mannitol transport extracellular
   D-mannitol [cytoplasm] -> D-mannitol [extracellular]
   Note: Manual curation from iYali4

20. mannitol transport extracellular (reversible)
   D-mannitol [extracellular] -> D-mannitol [cytoplasm]
   Note: Manual curation from iYali4

Genes: YALI0B02544g, YALI0C20265g